AGORA2 Helicobacter pylori NQ4200: Folate metabolism
Organism: Helicobacter pylori NQ4200
25 reactions and 20 genes.
Reactions are grouped by the subsystem they have in other AGORA2 strains.

reaction | equation | compartment | EC | gene rule | PMID
ADCS: 4-amino-4-deoxychorismate synthase | chorismate + L-glutamine → 4-amino-4-deoxychorismate + L-glutamate | cytoplasm | 2.6.1.85 | 992024.3.1162_21.peg or 992024.3.191_22.peg | -
ADCL: 4-aminobenzoate synthase | 4-amino-4-deoxychorismate → 4-Aminobenzoate + H+ + Pyruvate | cytoplasm | 4.1.3.38 | 992024.3.191_22.peg | -
DHPS: dihydropteroate synthase | 2-Amino-4-hydroxy-6-hydroxymethyl-7,8-dihydropteridine + 4-Aminobenzoate → Dihydropteroate + H2O | cytoplasm | 2.5.1.15 | WP_000636121.1 or AYS60_RS05365 or WP_000570875.1 | -
DHFS: dihydrofolate synthase | ATP + Dihydropteroate + L-glutamate → ADP + 7,8-Dihydrofolate + H+ + phosphate | cytoplasm | 6.3.2.12 | 992024.3.1454_11_19.peg | -
DHFOR2: dihydrofolate reductase | 7,8-Dihydrofolate + NADP+ ⇌ Folate + NADPH | cytoplasm | 1.5.1.3 | AYS60_RS05365 | -
DHFR: Dihydrofolate Reductase | 7,8-Dihydrofolate + H+ + NADPH ⇌ NADP+ + 5,6,7,8-Tetrahydrofolate | cytoplasm | 1.5.1.3 | 992024.3.1108_13.peg | -
5MTHFGLUNFT: 5-Formyltetrahydrofolate:L-glutamate N-formiminotransferase | 5-formyltetrahydrofolate(2-) + L-glutamate ⇌ H+ + N-Formyl-L-glutamate + 5,6,7,8-Tetrahydrofolate | cytoplasm | - | WP_001223486.1 or AYS60_RS02225 | -
FPGS_tm: TetrahydrofolateL-glutamate gamma-ligase (ADP-forming) | ATP + L-glutamate + 5,6,7,8-Tetrahydrofolate → ADP + H+ + phosphate + Tetrahydrofolyl-[Glu](2) | cytoplasm | 6.3.2.17 | 992024.3.1454_11_19.peg | -
GLUFORT: Glutamate formiminotransferase (EC 2.1.2.5) @ Glutamate formyltransferase | 5-Formiminotetrahydrofolate + L-glutamate ⇌ N-Formimidoyl-L-glutamate + H+ + 5,6,7,8-Tetrahydrofolate | cytoplasm | 2.1.2.5 | AYS60_RS02225 or WP_001223486.1 | -
FOLD3: dihydropteroate synthase | 2-Amino-4-hydroxy-6-hydroxymethyl-7,8-dihydropteridine diphosphate + 4-Aminobenzoate → Dihydropteroate + Diphosphate | cytoplasm | 2.5.1.15 | 992024.3.1108_13.peg | -
FPGS7: Folylpolyglutamate Synthetase (10Fthf) | 10-Formyltetrahydrofolate + ATP + 4 L-glutamate → 10-formyltetrahydrofolate-[Glu](5) + ADP + 3 H2O + H+ + phosphate | cytoplasm | 6.3.2.17 | AYS60_RS07010 and AYS60_RS07010 | -
DAPMDH: Meso-diaminopimelate D-dehydrogenase | meso-2,6-Diaminoheptanedioate + H2O + NADP+ ⇌ H+ + L-2-Amino-6-oxopimelate + NADPH + Ammonium | cytoplasm | 1.4.1.16 | 992024.3.188.peg | -
DNTPPA: Dihydroneopterin triphosphate pyrophosphatase | 7,8-dihydroneopterin 3-triphosphate(4-) + H2O → Dihydroneopterin monophosphate + H+ + Diphosphate | cytoplasm | 3.6.1.- | - | -
DNMPPA: Dihydroneopterin monophosphate dephosphorylase | Dihydroneopterin monophosphate + H2O → Dihydroneopterin + phosphate | cytoplasm | 3.6.1.- | - | -
DHNPA: dihydroneopterin aldolase | Dihydroneopterin → 2-Amino-4-hydroxy-6-hydroxymethyl-7,8-dihydropteridine + glycolaldehyde | cytoplasm | 4.1.2.25 | 992024.3.1359_7.peg or 992024.3.860_7.peg | -
HPPK: 2-amino-4-hydroxy-6-hydroxymethyldihydropteridine diphosphokinase | 2-Amino-4-hydroxy-6-hydroxymethyl-7,8-dihydropteridine + ATP → 2-Amino-4-hydroxy-6-hydroxymethyl-7,8-dihydropteridine diphosphate + AMP + H+ | cytoplasm | 2.7.6.3 | 992024.3.302.peg | -
FTHFCL: 5-Formethyltetrahydrofolate Cyclo-Ligase | 5-formyltetrahydrofolate(2-) + ATP → ADP + 5,10-Methenyltetrahydrofolate + phosphate | cytoplasm | 6.3.3.2 | AYS60_RS03945 or WP_000816524.1 | -
MTHFC: Methenyltetrahydrofolate Cyclohydrolase | H2O + 5,10-Methenyltetrahydrofolate ⇌ 10-Formyltetrahydrofolate + H+ | cytoplasm | 3.5.4.9 | AYS60_RS03045 and AYS60_RS03045 | -
FTHFD: formyltetrahydrofolate deformylase | 10-Formyltetrahydrofolate + H2O → Formate + H+ + 5,6,7,8-Tetrahydrofolate | cytoplasm | 3.5.1.10 | AYS60_RS06250 or WP_001873411.1 | -
MTHFD: Methylenetetrahydrofolate Dehydrogenase (NADP) | 5,10-Methylenetetrahydrofolate + NADP+ ⇌ 5,10-Methenyltetrahydrofolate + NADPH | cytoplasm | 1.5.1.5 | AYS60_RS03045 and AYS60_RS03045 | -
r0120: GTP 7, 8-8, 9-Dihydrolase | GTP + H2O → Formamidopyrimidine nucleoside triphosphate | cytoplasm | 3.5.4.16 | AYS60_RS04745 | -
r0775: Formamidopyrimidine Nucleoside Triphosphate 7, 8-8, 9-Dihydrolase | Formamidopyrimidine nucleoside triphosphate + H2O → 2,5-Diaminopyrimidine nucleoside triphosphate + Formate + H+ | cytoplasm | 3.5.4.16 | AYS60_RS04745 | -
r0777: GTP 7, 8-8, 9-Dihydrolase | 2,5-Diaminopyrimidine nucleoside triphosphate → 2,5-Diamino-6-(5-triphosphoryl-3,4-trihydroxy-2-oxopentyl)- amino-4-oxopyrimidine | cytoplasm | 3.5.4.16 | AYS60_RS04745 | -
r0708: 2-Amino-4-Hydroxy-6- (Erythro-1, 2, 3-Trihydroxypropyl) Dihydropteridine Triphosphate 7, 8-8, 9-Dihydrolase | 7,8-dihydroneopterin 3-triphosphate(4-) + H2O → 2,5-Diamino-6-(5-triphosphoryl-3,4-trihydroxy-2-oxopentyl)- amino-4-oxopyrimidine | cytoplasm | 3.5.4.16 | AYS60_RS04745 | -
r0792: 5-Methyltetrahydrofolate:NAD+ Oxidoreductase / Ec:1.5.1.20 | 5-Methyltetrahydrofolate + NAD+ ⇌ 2 H+ + 5,10-Methylenetetrahydrofolate + NADH | cytoplasm | 1.5.1.20 | - | -